Path2Models BMID000000142193: Sulfur metabolism
Organism: Streptococcus pneumoniae SPN994039
3 reactions and 3 genes.
The model assigns no subsystems; reactions are grouped by the KEGG pathway of their KEGG reaction, so a group may be only a fragment of its pathway. Arrows are two-way because the pipeline did not curate directions.

reaction | equation | compartment | EC | gene rule | PMID
O3-acetyl-L-serine:hydrogen-sulfide 2-amino-2-carboxyethyltransferase | acetate + L-cysteine zwitterion ⇌ O-acetyl-L-serine zwitterion + hydrogen sulfide | intracellular | 2.5.1.47, 2.5.1.49, 2.5.1.65, 4.2.99.8 | SPN994039_19450 | -
acetyl-CoA:L-serine O-acetyltransferase | CoA + O-acetyl-L-serine zwitterion ⇌ acetyl-CoA(4-) + L-serine | intracellular | 2.3.1.30 | SPN994039_05320 | -
Succinyl-CoA:L-homoserine O-succinyltransferase | CoA + O-succinyl-L-homoserinate(1-) ⇌ L-homoserine zwitterion + succinyl-CoA(5-) | intracellular | 2.3.1.46 | SPN994039_13740 | -